AGORA2 Enterococcus faecium EnGen0319: Transport, extracellular
Organism: Enterococcus faecium EnGen0319
159 reactions and 200 genes.

1. 1,2 diacylglycerol transport (extracellular to cytoplasm, n-C18:0) (12DGR180ti)
   1,2-Diacyl-sn-glycerol (dioctadecanoyl, n-C18:0) [extracellular space] => 1,2-Diacyl-sn-glycerol (dioctadecanoyl, n-C18:0) [cytosol]

2. 1,5-Diaminopentane (cadaverine) export (15DAPt)
   1,5-Diaminopentane [cytosol] => 1,5-Diaminopentane [extracellular space]

3. 2-Oxobutanoate transport via proton symport, reversible (2OBUTt2r)
   2-Oxobutanoate [extracellular space] + H+ [extracellular space] <=> 2-Oxobutanoate [cytosol] + H+ [cytosol]

4. Acetaldehyde Reversible Transport (ACALDt)
   Acetaldehyde [extracellular space] <=> Acetaldehyde [cytosol]

5. N-acetylglucosamine transport via proton symport irreversible (ACGAMt2)
   N-acetyl-D-glucosamine [extracellular space] + H+ [extracellular space] => N-acetyl-D-glucosamine [cytosol] + H+ [cytosol]

6. N-Acetyl-D-glucosamine transport via PEP:Pyr PTS (ACGApts), EC 2.7.1.69
   N-acetyl-D-glucosamine [extracellular space] + Phosphoenolpyruvate [cytosol] => N-acetyl-D-glucosamine 6-phosphate(2-) [cytosol] + Pyruvate [cytosol]
   Genes: UKK_RS08470 and (UKK_RS18685 or UKK_RS09235 or UKK_RS13305) and unknown gene and (UKK_RS09235 or UKK_RS13305 or UKK_RS18685)

7. R acetoin diffusion (ACTNdiff)
   (R)-Acetoin [extracellular space] <=> (R)-Acetoin [cytosol]

8. acetate transporter (ACtr)
   Acetate [extracellular space] <=> Acetate [cytosol]

9. Adenosine Transport Cnt3 (ADNCNT3tc)
   Adenosine [extracellular space] + H+ [extracellular space] <=> Adenosine [cytosol] + H+ [cytosol]

10. Adenosylcobalamin transport via ABC system (ADOCBLabc)
   Adenosylcobalamin [extracellular space] + ATP [cytosol] + H2O [cytosol] => Adenosylcobalamin [cytosol] + ADP [cytosol] + H+ [cytosol] + phosphate [cytosol]
   Genes: 1158649.3.2280_58.peg

11. L-alanyl-L-aspartate transport via ABC system (ALAASPabc)
   L-alanyl-L-aspartate [extracellular space] + ATP [cytosol] + H2O [cytosol] => ADP [cytosol] + L-alanyl-L-aspartate [cytosol] + H+ [cytosol] + phosphate [cytosol]
   Genes: (UKK_RS04530 or UKK_RS11450) or (UKK_RS11440 or UKK_RS04540) or (UKK_RS04525 or UKK_RS11445) or (UKK_RS11425 or UKK_RS04545)

12. L-alanyl-L-glutamine transport via ABC system (ALAGLNabc)
   L-alanyl-L-glutamine [extracellular space] + ATP [cytosol] + H2O [cytosol] => ADP [cytosol] + L-alanyl-L-glutamine [cytosol] + H+ [cytosol] + phosphate [cytosol]
   Genes: (UKK_RS11450 or UKK_RS04530) or (UKK_RS04540 or UKK_RS11440) or (UKK_RS11445 or UKK_RS04525) or (UKK_RS04545 or UKK_RS11425)

13. L-alanyl-L-glutamate transport via ABC system (ALAGLUabc)
   L-alanyl-L-glutamate [extracellular space] + ATP [cytosol] + H2O [cytosol] => ADP [cytosol] + L-alanyl-L-glutamate [cytosol] + H+ [cytosol] + phosphate [cytosol]
   Genes: (UKK_RS04530 or UKK_RS11450) or (UKK_RS11440 or UKK_RS04540) or (UKK_RS11445 or UKK_RS04525) or (UKK_RS04545 or UKK_RS11425)

14. L-alanylglycine transport via ABC system (ALAGLYabc)
   L-alanylglycine [extracellular space] + ATP [cytosol] + H2O [cytosol] => ADP [cytosol] + L-alanylglycine [cytosol] + H+ [cytosol] + phosphate [cytosol]
   Genes: (UKK_RS11450 or UKK_RS04530) or (UKK_RS04540 or UKK_RS11440) or (UKK_RS04525 or UKK_RS11445) or (UKK_RS11425 or UKK_RS04545)

15. L-alanyl-L-histidine transport via ABC system (ALAHISabc)
   L-alanyl-L-histidine [extracellular space] + ATP [cytosol] + H2O [cytosol] => ADP [cytosol] + L-alanyl-L-histidine [cytosol] + H+ [cytosol] + phosphate [cytosol]
   Genes: (UKK_RS04530 or UKK_RS11450) or (UKK_RS11440 or UKK_RS04540) or (UKK_RS11445 or UKK_RS04525) or (UKK_RS04545 or UKK_RS11425)

16. L-alanyl-L-leucine transport via ABC system (ALALEUabc)
   L-alanyl-L-leucine [extracellular space] + ATP [cytosol] + H2O [cytosol] => ADP [cytosol] + L-alanyl-L-leucine [cytosol] + H+ [cytosol] + phosphate [cytosol]
   Genes: (UKK_RS04530 or UKK_RS11450) or (UKK_RS04540 or UKK_RS11440) or (UKK_RS04525 or UKK_RS11445) or (UKK_RS04545 or UKK_RS11425)

17. Transport of Alanine via Pat4 (ALAPAT4te)
   L-alanine [extracellular space] <=> L-alanine [cytosol]
   Genes: 1158649.3.175.peg or 1158649.3.364.peg or 1158649.3.658.peg

18. L-alanyl-L-threonine transport via ABC system (ALATHRabc)
   L-alanyl-L-threonine [extracellular space] + ATP [cytosol] + H2O [cytosol] => ADP [cytosol] + L-alanyl-L-threonine [cytosol] + H+ [cytosol] + phosphate [cytosol]
   Genes: (UKK_RS11450 or UKK_RS04530) or (UKK_RS11440 or UKK_RS04540) or (UKK_RS11445 or UKK_RS04525) or (UKK_RS04545 or UKK_RS11425)

19. arbutin transport via PEP:Pyr PTS (ARBTpts)
   Arbutin [extracellular space] + Phosphoenolpyruvate [cytosol] => Arbutin 6-phosphate [cytosol] + Pyruvate [cytosol]
   Genes: (UKK_RS06810 or UKK_RS12860 or UKK_RS05805 or UKK_RS06940 or UKK_RS14605) and unknown gene and UKK_RS08470 and (UKK_RS14605 or UKK_RS06940 or UKK_RS05805 or UKK_RS12860 or UKK_RS06810) and (UKK_RS06940 or UKK_RS14605 or UKK_RS05805 or UKK_RS06810 or UKK_RS12860)

20. L-arabinose transport via ABC system (ARBabc), EC 3.6.3.17
   L-arabinose [extracellular space] + ATP [cytosol] + H2O [cytosol] => ADP [cytosol] + L-arabinose [cytosol] + H+ [cytosol] + phosphate [cytosol]
   Genes: (UKK_RS12200 and UKK_RS12205 and UKK_RS12195) or UKK_RS11500 or UKK_RS17770 or UKK_RS17765 or UKK_RS17760

21. L-arabinose transport via proton symport (ARBt2r)
   L-arabinose [extracellular space] + H+ [extracellular space] <=> L-arabinose [cytosol] + H+ [cytosol]
   Genes: UKK_RS11135

22. L arginine transport in via proton symport (ARGt2)
   L-arginine [extracellular space] + H+ [extracellular space] => L-arginine [cytosol] + H+ [cytosol]

23. Y+Lat2 Utilized Transport (r1667)
   L-arginine [extracellular space] + Ornithine [cytosol] <=> L-arginine [cytosol] + Ornithine [extracellular space]
   Genes: 1158649.3.2594.peg or 1158649.3.576.peg or 1158649.3.668.peg

24. arsenobetaine transport in via ABC system (ARSENBabc)
   Arsenobetaine [extracellular space] + ATP [cytosol] + H2O [cytosol] => ADP [cytosol] + Arsenobetaine [cytosol] + H+ [cytosol] + phosphate [cytosol]
   Genes: UKK_RS10925 and UKK_RS10920 and UKK_RS10925

25. Biotin transport via ABC system (BTNabc)
   ATP [cytosol] + Biotin [extracellular space] + H2O [cytosol] => ADP [cytosol] + Biotin [cytosol] + H+ [cytosol] + phosphate [cytosol]
   Genes: 1158649.3.149_16.peg

26. Calcium transport via proton antiport, irreversible (CAt4i)
   calcium(2+) [extracellular space] + H+ [cytosol] => calcium(2+) [cytosol] + H+ [extracellular space]

27. cadmium transport out via ABC system (CD2abc1), EC 3.6.3.3, 3.6.3.46
   ATP [cytosol] + Cadmium [cytosol] + H2O [cytosol] => ADP [cytosol] + Cadmium [extracellular space] + H+ [cytosol] + phosphate [cytosol]
   Genes: UKK_RS17615 or UKK_RS14935 or UKK_RS14910 or UKK_RS08610 or UKK_RS14940

28. cadmium transport out via antiport, reversible (CD2t6r)
   Cadmium [cytosol] + H+ [extracellular space] + potassium [extracellular space] <=> Cadmium [extracellular space] + H+ [cytosol] + potassium [cytosol]
   Genes: UKK_RS08375

29. potassium transport via uniport reversible (facilitated diffusion) (Kt1r)
   potassium [extracellular space] <=> potassium [cytosol]

30. potassium proton antiporter irreversible (Kt3)
   H+ [extracellular space] + potassium [cytosol] => H+ [cytosol] + potassium [extracellular space]
   Genes: (UKK_RS11280 or UKK_RS14135) or UKK_RS08355

31. Zinc transport out via antiport (ZN2t4)
   H+ [extracellular space] + potassium [extracellular space] + Zinc [cytosol] <=> H+ [cytosol] + potassium [cytosol] + Zinc [extracellular space]
   Genes: UKK_RS08375

32. zinc transport via ABC system (ZNabc), EC 3.6.3.5
   ATP [cytosol] + H2O [cytosol] + Zinc [extracellular space] => ADP [cytosol] + H+ [cytosol] + phosphate [cytosol] + Zinc [cytosol]
   Genes: UKK_RS13520 and UKK_RS13510 and UKK_RS13515

33. cellobiose transport via PEPPyr PTS (CELBpts)
   cellobiose [extracellular space] + Phosphoenolpyruvate [cytosol] => 6-Phospho-beta-D-glucosyl-(1,4)-D-glucose [cytosol] + Pyruvate [cytosol]
   Genes: ((UKK_RS12160 or UKK_RS05590 or UKK_RS07850) and (UKK_RS18670 or UKK_RS12170 or UKK_RS05575 or UKK_RS11040 or UKK_RS18535 or UKK_RS09270 or UKK_RS07855)) or (UKK_RS07845 or UKK_RS14390 or UKK_RS12150 or UKK_RS05585)

34. L-cysteinylglycine transport via ABC system (CGLYabc)
   ATP [cytosol] + L-cysteinylglycine [extracellular space] + H2O [cytosol] => ADP [cytosol] + L-cysteinylglycine [cytosol] + H+ [cytosol] + phosphate [cytosol]
   Genes: (UKK_RS11450 or UKK_RS04530) or (UKK_RS11440 or UKK_RS04540) or (UKK_RS04525 or UKK_RS11445) or (UKK_RS04545 or UKK_RS11425)

35. choline transport via ABC system (CHLabc)
   ATP [cytosol] + Choline [extracellular space] + H2O [cytosol] => ADP [cytosol] + Choline [cytosol] + H+ [cytosol] + phosphate [cytosol]
   Genes: UKK_RS04995 and UKK_RS05000 and UKK_RS05010 and UKK_RS05005

36. choline transport via proton symport, reversible (CHLt2r)
   Choline [extracellular space] + H+ [extracellular space] <=> Choline [cytosol] + H+ [cytosol]
   Genes: UKK_RS11290

37. Choline ABC transport (CHOLabc)
   ATP [cytosol] + Choline sulfate [extracellular space] + H2O [cytosol] => ADP [cytosol] + Choline sulfate [cytosol] + H+ [cytosol] + phosphate [cytosol]
   Genes: UKK_RS05000 and UKK_RS04995 and UKK_RS05010 and UKK_RS05005

38. CO2 Transporter via Diffusion (CO2t)
   CO2 [extracellular space] <=> CO2 [cytosol]

39. cobalt transport in/out via permease (no H+) (COBALTt5)
   Co2+ [cytosol] <=> Co2+ [extracellular space]
   Genes: UKK_RS07725

40. L-carnitine transport via ABC system (CRNabc)
   ATP [cytosol] + L-Carnitine [extracellular space] + H2O [cytosol] => ADP [cytosol] + L-Carnitine [cytosol] + H+ [cytosol] + phosphate [cytosol]
   Genes: UKK_RS05005 and UKK_RS04995 and UKK_RS05010 and UKK_RS05000

41. Crotono-betaine ABC transport (CTBTabc)
   ATP [cytosol] + crotonobetaine [extracellular space] + H2O [cytosol] => ADP [cytosol] + crotonobetaine [cytosol] + H+ [cytosol] + phosphate [cytosol]
   Genes: UKK_RS10925 and UKK_RS10925 and UKK_RS10920

42. D-Alanine Transport via Proton Symport (DALAt2r)
   D-alanine [extracellular space] + H+ [extracellular space] <=> D-alanine [cytosol] + H+ [cytosol]
   Genes: (UKK_RS05650 or UKK_RS04785) or ((UKK_RS05650 or UKK_RS04785) and unknown gene)

43. Gemcitabine (2,2-difluorodeoxycytidine) Purine nucleoside ABC transporter (DFDCYTDabc)
   ATP [cytosol] + Gemcitabine [extracellular space] + H2O [cytosol] => ADP [cytosol] + Gemcitabine [cytosol] + H+ [cytosol] + phosphate [cytosol]

44. 2,2-Difluorodeoxyuridine export (DFDURIte)
   2,2-Difluorodeoxyuridine [cytosol] => 2,2-Difluorodeoxyuridine [extracellular space]

45. L-Dopa/Dopamine antiport (DOPA34DHPHEt)
   L-dopa [extracellular space] + Dopamine [cytosol] <=> L-dopa [cytosol] + Dopamine [extracellular space]
   Genes: 1158649.3.363.peg or 1158649.3.431.peg

46. L-Dopa/Dopamine antiport via Na+ and proton (DOPA34DHPHEt6)
   L-dopa [extracellular space] + Dopamine [cytosol] + H+ [cytosol] + Sodium [extracellular space] <=> L-dopa [cytosol] + Dopamine [extracellular space] + H+ [extracellular space] + Sodium [cytosol]
   Genes: 1158649.3.432.peg

47. Deoxyribose transport via ABC system (DRIBabc)
   ATP [cytosol] + 2-deoxy-D-ribose [extracellular space] + H2O [cytosol] => ADP [cytosol] + 2-deoxy-D-ribose [cytosol] + H+ [cytosol] + phosphate [cytosol]
   Genes: unknown genes and UKK_RS06160

48. d_Serine transport via proton symport (DSERt2r)
   H+ [extracellular space] + D-serine [extracellular space] <=> H+ [cytosol] + D-serine [cytosol]
   Genes: UKK_RS05650 or UKK_RS04785

49. D-Lactate Transport via Proton Symport (D_LACt2)
   H+ [extracellular space] + D-lactate [extracellular space] <=> H+ [cytosol] + D-lactate [cytosol]

50. ethanol reversible transport via proton symport (ETOHt2r)
   Ethanol [extracellular space] + H+ [extracellular space] <=> Ethanol [cytosol] + H+ [cytosol]

51. iron (II) transport via ABC system (FE2abc)
   ATP [cytosol] + Fe2+ [extracellular space] + H2O [cytosol] => ADP [cytosol] + Fe2+ [cytosol] + H+ [cytosol] + phosphate [cytosol]
   Genes: UKK_RS10905 or feoB

52. iron (III) transport via ABC system (FE3abc), EC 3.6.3.30
   ATP [cytosol] + Fe3+ [extracellular space] + H2O [cytosol] => ADP [cytosol] + Fe3+ [cytosol] + H+ [cytosol] + phosphate [cytosol]

53. Ferrichrome transport via ABC module (FECRMabc)
   ATP [cytosol] + Ferrichrome [extracellular space] + H2O [cytosol] => ADP [cytosol] + Ferrichrome [cytosol] + H+ [cytosol] + phosphate [cytosol]
   Genes: UKK_RS04605 and UKK_RS04590 and UKK_RS04600

54. formate transport in via proton symport (FORt2r)
   Formate [extracellular space] + H+ [extracellular space] <=> Formate [cytosol] + H+ [cytosol]
   Genes: UKK_RS04680

55. D-fructose transport via PEP:Pyr PTS (FRUpts)
   D-Fructose [extracellular space] + Phosphoenolpyruvate [cytosol] => D-Fructose 1-phosphate [cytosol] + Pyruvate [cytosol]
   Genes: unknown gene and (UKK_RS15900 or UKK_RS07420 or UKK_RS07415) and (UKK_RS15900 or UKK_RS07420) and (UKK_RS07420 or UKK_RS15900) and UKK_RS08470

56. Transport of D-Fructose via Uniport (FRUt1r)
   D-Fructose [extracellular space] <=> D-Fructose [cytosol]

57. Galactitol transport via PEP:Pyr PTS (GALTpts)
   galactitol [extracellular space] + Phosphoenolpyruvate [cytosol] => Galactitol 1-phosphate [cytosol] + Pyruvate [cytosol]
   Genes: (UKK_RS05370 or UKK_RS09115 or UKK_RS18565) and unknown gene and UKK_RS08470 and (UKK_RS09110 or UKK_RS05360) and (UKK_RS18570 or UKK_RS05365 or UKK_RS09120)

58. D-galactose transport via ABC system (GALabc), EC 3.6.3.17
   ATP [cytosol] + D-Galactose [extracellular space] + H2O [cytosol] => ADP [cytosol] + D-Galactose [cytosol] + H+ [cytosol] + phosphate [cytosol]

59. Galactose Transport (Uniport) (GALt1r)
   D-Galactose [extracellular space] <=> D-Galactose [cytosol]

60. D-Galactose Transport via Proton Symport (GALt2_2i)
   D-Galactose [extracellular space] + 2 H+ [extracellular space] => D-Galactose [cytosol] + 2 H+ [cytosol]
   Genes: UKK_RS11135

61. D-glucosamine transport via PEP:Pyr PTS (GAMpts)
   D-Glucosamine [extracellular space] + Phosphoenolpyruvate [cytosol] => D-Glucosamine 6-phosphate [cytosol] + Pyruvate [cytosol]
   Genes: UKK_RS08470 and unknown gene

62. gbbtn[c] ABC transport (GBBTNabc)
   ATP [cytosol] + gamma-butyrobetaine [extracellular space] + H2O [cytosol] => ADP [cytosol] + gamma-butyrobetaine [cytosol] + H+ [cytosol] + phosphate [cytosol]
   Genes: UKK_RS10925 and UKK_RS10920 and UKK_RS10925

63. D-glucose transport via ABC system (GLCabc), EC 3.6.3.17
   ATP [cytosol] + D-glucose [extracellular space] + H2O [cytosol] => ADP [cytosol] + D-glucose [cytosol] + H+ [cytosol] + phosphate [cytosol]
   Genes: (UKK_RS12200 and UKK_RS12195 and UKK_RS12205) or UKK_RS11500

64. D-glucose transport via PEP:Pyr PTS (GLCpts)
   D-glucose [extracellular space] + Phosphoenolpyruvate [cytosol] => D-Glucose 6-phosphate [cytosol] + Pyruvate [cytosol]
   Genes: unknown genes and UKK_RS08470 and unknown gene) or ((UKK_RS06005 or UKK_RS12870) and (UKK_RS06005 or UKK_RS12870))

65. L-glutamine transport via ABC system (GLNabc), EC 3.6.3.21
   ATP [cytosol] + L-glutamine [extracellular space] + H2O [cytosol] => ADP [cytosol] + L-glutamine [cytosol] + H+ [cytosol] + phosphate [cytosol]
   Genes: unknown gene and UKK_RS17450 and unknown gene

66. 4-aminobutyrate/glutamate antiport (GLUABUTt7)
   4-Aminobutanoate [cytosol] + L-glutamate [extracellular space] <=> 4-Aminobutanoate [extracellular space] + L-glutamate [cytosol]
   Genes: UKK_RS16590 or UKK_RS16545

67. Glycyl-L-asparagine transport via ABC system (GLYASNabc)
   ATP [cytosol] + Glycyl-L-asparagine [extracellular space] + H2O [cytosol] => ADP [cytosol] + Glycyl-L-asparagine [cytosol] + H+ [cytosol] + phosphate [cytosol]
   Genes: (UKK_RS11450 or UKK_RS04530) or (UKK_RS04540 or UKK_RS11440) or (UKK_RS04525 or UKK_RS11445) or (UKK_RS11425 or UKK_RS04545)

68. Glycyl-L-aspartate transport via ABC system (GLYASPabc)
   ATP [cytosol] + Glycyl-L-aspartate [extracellular space] + H2O [cytosol] => ADP [cytosol] + Glycyl-L-aspartate [cytosol] + H+ [cytosol] + phosphate [cytosol]
   Genes: (UKK_RS04530 or UKK_RS11450) or (UKK_RS11440 or UKK_RS04540) or (UKK_RS04525 or UKK_RS11445) or (UKK_RS04545 or UKK_RS11425)

69. Glycine betaine transport via ABC system (GLYBabc)
   ATP [cytosol] + glycine betaine [extracellular space] + H2O [cytosol] => ADP [cytosol] + glycine betaine [cytosol] + H+ [cytosol] + phosphate [cytosol]
   Genes: (UKK_RS10925 and UKK_RS10920 and UKK_RS10925) or UKK_RS18055 or UKK_RS18060 or UKK_RS10920

70. Gly-Cys ABC transporter (GLYCYSabc)
   ATP [cytosol] + Gly-Cys [extracellular space] + H2O [cytosol] => ADP [cytosol] + Gly-Cys [cytosol] + H+ [cytosol] + phosphate [cytosol]
   Genes: (UKK_RS04530 or UKK_RS11450) or (UKK_RS04540 or UKK_RS11440) or (UKK_RS11445 or UKK_RS04525) or (UKK_RS11425 or UKK_RS04545)

71. Glycerol Transport via Channel (GLYCt)
   Glycerol [cytosol] <=> Glycerol [extracellular space]
   Genes: UKK_RS05850 or UKK_RS04635

72. Glycyl-L-glutamine transport via ABC system (GLYGLNabc)
   ATP [cytosol] + Glycyl-L-glutamine [extracellular space] + H2O [cytosol] => ADP [cytosol] + Glycyl-L-glutamine [cytosol] + H+ [cytosol] + phosphate [cytosol]
   Genes: (UKK_RS11450 or UKK_RS04530) or (UKK_RS04540 or UKK_RS11440) or (UKK_RS11445 or UKK_RS04525) or (UKK_RS11425 or UKK_RS04545)

73. Glycyl-L-glutamate transport via ABC system (GLYGLUabc)
   ATP [cytosol] + Glycyl-L-glutamate [extracellular space] + H2O [cytosol] => ADP [cytosol] + Glycyl-L-glutamate [cytosol] + H+ [cytosol] + phosphate [cytosol]
   Genes: (UKK_RS11450 or UKK_RS04530) or (UKK_RS04540 or UKK_RS11440) or (UKK_RS11445 or UKK_RS04525) or (UKK_RS11425 or UKK_RS04545)

74. Transport of Glycylleucine by the Apical Pept1 Amino Acid Transporters (GLYLEUPEPT1tc)
   Glycylleucine [extracellular space] + H+ [extracellular space] => Glycylleucine [cytosol] + H+ [cytosol]
   Genes: (UKK_RS11450 or UKK_RS04530) or (UKK_RS04540 or UKK_RS11440) or (UKK_RS11445 or UKK_RS04525) or (UKK_RS11425 or UKK_RS04545)

75. Glycyl-L-methionine transport via ABC system (GLYMETabc)
   ATP [cytosol] + Glycyl-L-methionine [extracellular space] + H2O [cytosol] => ADP [cytosol] + Glycyl-L-methionine [cytosol] + H+ [cytosol] + phosphate [cytosol]
   Genes: (UKK_RS11450 or UKK_RS04530) or (UKK_RS04540 or UKK_RS11440) or (UKK_RS11445 or UKK_RS04525) or (UKK_RS04545 or UKK_RS11425)

76. Glycyl-L-phenylalanine transport via ABC system (GLYPHEabc)
   ATP [cytosol] + Glycylphenylalanine [extracellular space] + H2O [cytosol] => ADP [cytosol] + Glycylphenylalanine [cytosol] + H+ [cytosol] + phosphate [cytosol]
   Genes: (UKK_RS11450 or UKK_RS04530) or (UKK_RS11440 or UKK_RS04540) or (UKK_RS04525 or UKK_RS11445) or (UKK_RS04545 or UKK_RS11425)

77. Glycyl-L-proline transport via ABC system (GLYPROabc)
   ATP [cytosol] + Glycylproline [extracellular space] + H2O [cytosol] => ADP [cytosol] + Glycylproline [cytosol] + H+ [cytosol] + phosphate [cytosol]
   Genes: (UKK_RS11450 or UKK_RS04530) or (UKK_RS04540 or UKK_RS11440) or (UKK_RS04525 or UKK_RS11445) or (UKK_RS11425 or UKK_RS04545)

78. Glycyl-L-tyrosine transport via ABC system (GLYTYRabc)
   ATP [cytosol] + Glycyl-L-tyrosine [extracellular space] + H2O [cytosol] => ADP [cytosol] + Glycyl-L-tyrosine [cytosol] + H+ [cytosol] + phosphate [cytosol]
   Genes: (UKK_RS11450 or UKK_RS04530) or (UKK_RS11440 or UKK_RS04540) or (UKK_RS11445 or UKK_RS04525) or (UKK_RS11425 or UKK_RS04545)

79. Glycine Reversible Transport via Proton Symport (GLYt2r)
   Glycine [extracellular space] + H+ [extracellular space] <=> Glycine [cytosol] + H+ [cytosol]
   Genes: 1158649.3.175_7.peg or 1158649.3.364_7.peg or 1158649.3.658_7.peg

80. H2O Transport via Diffusion (H2Ot)
   H2O [extracellular space] <=> H2O [cytosol]

81. Heme transport via ABC system (HEMEti), EC 3.6.3.41
   ATP [cytosol] + H2O [cytosol] + Protoheme [extracellular space] => ADP [cytosol] + H+ [cytosol] + Protoheme [cytosol] + phosphate [cytosol]

82. Mercury (Hg+2) ABC transporter (HG2abc)
   ATP [cytosol] + H2O [cytosol] + Hg2+ [cytosol] => ADP [cytosol] + H+ [cytosol] + Hg2+ [extracellular space] + phosphate [cytosol]
   Genes: UKK_RS17615 or UKK_RS14935 or UKK_RS14910 or UKK_RS08610 or UKK_RS14940

83. Transport of L-Histidine by Y+ Transporter (HISCAT1)
   L-histidine [cytosol] <=> L-histidine [extracellular space]
   Genes: 1158649.3.518_16.peg

84. Hydroxymethylpyrimidine transport via ABC (HMPyrABC)
   4-Amino-5-hydroxymethyl-2-methylpyrimidine [extracellular space] + ATP [cytosol] + H2O [cytosol] => 4-Amino-5-hydroxymethyl-2-methylpyrimidine [cytosol] + ADP [cytosol] + H+ [cytosol] + phosphate [cytosol]
   Genes: 1158649.3.2291.peg

85. Hypoxanthine Transport (HYXNt)
   Hypoxanthine [extracellular space] <=> Hypoxanthine [cytosol]
   Genes: UKK_RS05785 or UKK_RS08640

86. L-isoleucine reversible transport via proton symport (ILEt2r)
   H+ [extracellular space] + L-isoleucine [extracellular space] <=> H+ [cytosol] + L-isoleucine [cytosol]
   Genes: UKK_RS04775 or UKK_RS14660

87. Transport of L-Isoleucine  via Sodium Symport (ILEt4)
   L-isoleucine [extracellular space] + Sodium [extracellular space] => L-isoleucine [cytosol] + Sodium [cytosol]
   Genes: 1158649.3.173_27.peg

88. Lactulose transport via proton symport (LACTLt)
   H+ [extracellular space] + Lactulose [extracellular space] <=> H+ [cytosol] + Lactulose [cytosol]

89. Lactose transport via PEP:Pyr PTS (LACpts), EC 2.8.3.1
   Lactose [extracellular space] + Phosphoenolpyruvate [cytosol] => Lactose 6-phosphate [cytosol] + Pyruvate [cytosol]
   Genes: UKK_RS04200 or UKK_RS04195 or UKK_RS04200

90. lactose transport via ABC system (import) (LCTSabc)
   ATP [cytosol] + H2O [cytosol] + Lactose [extracellular space] => ADP [cytosol] + H+ [cytosol] + Lactose [cytosol] + phosphate [cytosol]
   Genes: unknown genes and UKK_RS06525

91. L-leucine reversible transport via proton symport (LEUt2r)
   H+ [extracellular space] + L-leucine [extracellular space] <=> H+ [cytosol] + L-leucine [cytosol]
   Genes: UKK_RS14660 or UKK_RS04775

92. Transport of L-Leucine via Sodium Symport (LEUt4)
   L-leucine [extracellular space] + Sodium [extracellular space] => L-leucine [cytosol] + Sodium [cytosol]
   Genes: 1158649.3.173_27.peg

93. L-lysine reversible transport via proton symport (LYSt2r)
   H+ [extracellular space] + L-lysine [extracellular space] <=> H+ [cytosol] + L-lysine [cytosol]
   Genes: 1158649.3.176_25.peg or 1158649.3.177_23_24.peg or 1158649.3.177_23_24.peg

94. L-Lactate Reversible Transport via Proton Symport (L_LACt2r)
   H+ [extracellular space] + L-lactate [extracellular space] <=> H+ [cytosol] + L-lactate [cytosol]

95. maltohexaose transport via ABC system (MALTHXabc)
   ATP [cytosol] + H2O [cytosol] + Maltohexaose [extracellular space] => ADP [cytosol] + H+ [cytosol] + Maltohexaose [cytosol] + phosphate [cytosol]
   Genes: UKK_RS16735 or (UKK_RS11110 or UKK_RS16740) or UKK_RS16730

96. Maltotriose transport via ABC system (MALTTRabc), EC 3.6.3
   ATP [cytosol] + H2O [cytosol] + maltotriose [extracellular space] => ADP [cytosol] + H+ [cytosol] + maltotriose [cytosol] + phosphate [cytosol]
   Genes: UKK_RS16735 and (UKK_RS16740 or UKK_RS11110) and UKK_RS16730 and unknown gene

97. maltose transport via ABC system (MALTabc), EC 3.6.3.19
   ATP [cytosol] + H2O [cytosol] + Maltose [extracellular space] => ADP [cytosol] + H+ [cytosol] + Maltose [cytosol] + phosphate [cytosol]
   Genes: (UKK_RS12205 and UKK_RS12195 and UKK_RS12200) or UKK_RS11500 or (unknown gene and UKK_RS06525 and unknown gene) or (UKK_RS16735 and (UKK_RS16740 or UKK_RS11110) and UKK_RS16730)

98. maltose transport via PEP:Pyr PTS (MALTpts)
   Maltose [extracellular space] + Phosphoenolpyruvate [cytosol] => Maltose 6-phosphate [cytosol] + Pyruvate [cytosol]
   Genes: (UKK_RS06005 or UKK_RS12870) and unknown gene and UKK_RS08470 and (UKK_RS12870 or UKK_RS06005)

99. mannotriose transport via ABC transporter (MANTRabc)
   ATP [cytosol] + H2O [cytosol] + mannotriose (beta-1,4) [extracellular space] => ADP [cytosol] + H+ [cytosol] + mannotriose (beta-1,4) [cytosol] + phosphate [cytosol]

100. mannose transport via ABC transporter (MANabc)
   ATP [cytosol] + H2O [cytosol] + D-Mannose [extracellular space] => ADP [cytosol] + H+ [cytosol] + D-Mannose [cytosol] + phosphate [cytosol]

101. D-mannose transport via PEP:Pyr PTS (MANpts)
   D-Mannose [extracellular space] + Phosphoenolpyruvate [cytosol] => D-Mannose 6-phosphate [cytosol] + Pyruvate [cytosol]
   Genes: (UKK_RS07325 or UKK_RS12905 or UKK_RS11555 or UKK_RS07650) or ((UKK_RS11540 or UKK_RS07640 or UKK_RS12890) and (UKK_RS07315 or UKK_RS07640 or UKK_RS07635 or UKK_RS12895 or UKK_RS11545) and unknown gene and (UKK_RS11550 or UKK_RS12900 or UKK_RS07320 or UKK_RS07645) and UKK_RS08470)

102. L-methionyl-L-alanine transport via ABC system (METALAabc)
   ATP [cytosol] + H2O [cytosol] + L-methionyl-L-alanine [extracellular space] => ADP [cytosol] + H+ [cytosol] + L-methionyl-L-alanine [cytosol] + phosphate [cytosol]
   Genes: (UKK_RS04530 or UKK_RS11450) or (UKK_RS04540 or UKK_RS11440) or (UKK_RS04525 or UKK_RS11445) or (UKK_RS11425 or UKK_RS04545)

103. D-methionine transport via ABC system (METDabc)
   ATP [cytosol] + H2O [cytosol] + D-Methionine [extracellular space] => ADP [cytosol] + H+ [cytosol] + D-Methionine [cytosol] + phosphate [cytosol]
   Genes: (UKK_RS06735 or UKK_RS07030) and unknown gene and (UKK_RS07035 or E6A31_RS02755 or E6A31_RS02460 or UKK_RS06740)

104. L-methionine S-oxide transport via ABC system (METSOX1abc)
   ATP [cytosol] + H2O [cytosol] + L-Methionine Sulfoxide [extracellular space] => ADP [cytosol] + H+ [cytosol] + L-Methionine Sulfoxide [cytosol] + phosphate [cytosol]
   Genes: unknown gene and (UKK_RS06735 or UKK_RS07030) and (UKK_RS06740 or E6A31_RS02460 or UKK_RS07035 or E6A31_RS02755)

105. L-methionine R-oxide transport via ABC system (METSOX2abc)
   ATP [cytosol] + H2O [cytosol] + L-methionine-R-sulfoxide [extracellular space] => ADP [cytosol] + H+ [cytosol] + L-methionine-R-sulfoxide [cytosol] + phosphate [cytosol]
   Genes: (UKK_RS06735 or UKK_RS07030) and unknown gene and (UKK_RS07035 or E6A31_RS02755 or E6A31_RS02460 or UKK_RS06740)

106. L-methionine transport via ABC system (METabc)
   ATP [cytosol] + H2O [cytosol] + L-methionine [extracellular space] => ADP [cytosol] + H+ [cytosol] + L-methionine [cytosol] + phosphate [cytosol]
   Genes: 1158649.3.1397_23.peg or 1158649.3.593_23.peg or 1158649.3.594_24.peg or 1158649.3.595_25.peg or 1158649.3.651_23.peg or 1158649.3.652_24.peg or 1158649.3.653_25.peg

107. Menaquinone Secretion/ Uptake (Menaquinone 8) (MK8t)
   Menaquinone 8 [cytosol] <=> Menaquinone 8 [extracellular space]

108. mannitol transport via PEP:Pyr PTS (MNLpts)
   D-Mannitol [extracellular space] + Phosphoenolpyruvate [cytosol] => D-Mannitol 1-phosphate [cytosol] + Pyruvate [cytosol]
   Genes: UKK_RS08470 and (UKK_RS11230 or UKK_RS11255) and (UKK_RS11230 or UKK_RS11255) and (UKK_RS05715 or UKK_RS11260 or UKK_RS11240) and unknown gene

109. manganese transport via ABC system (MNabc), EC 3.6.3.35
   ATP [cytosol] + H2O [cytosol] + Mn2+ [extracellular space] => ADP [cytosol] + H+ [cytosol] + Mn2+ [cytosol] + phosphate [cytosol]
   Genes: unknown gene and (UKK_RS06390 or UKK_RS12935) and (UKK_RS12945 or UKK_RS06395) and (UKK_RS12950 or UKK_RS06400)

110. manganese transport in via proton symport (MNt2)
   H+ [extracellular space] + Mn2+ [extracellular space] => H+ [cytosol] + Mn2+ [cytosol]
   Genes: UKK_RS14580

111. Menaquinone 7 secretion (MQN7te)
   Menaquinone 7 [cytosol] => Menaquinone 7 [extracellular space]

112. Nicotinic acid transport in via ABC transporter (NACabc)
   ATP [cytosol] + H2O [cytosol] + Nicotinate [extracellular space] => ADP [cytosol] + H+ [cytosol] + Nicotinate [cytosol] + phosphate [cytosol]
   Genes: 1158649.3.1222.peg

113. Sodium Proton Antiporter (H:Na Is 1:1) (NAt3_1)
   H+ [extracellular space] + Sodium [cytosol] <=> H+ [cytosol] + Sodium [extracellular space]
   Genes: (UKK_RS16645 or UKK_RS18260) or ((UKK_RS18260 or UKK_RS16645) and (nhaC or nhaC))

114. Transport of Ammonium ion (NH4tb), EC 3.2.1.18
   Ammonium [extracellular space] <=> Ammonium [cytosol]

115. O2 transport in via diffusion (O2t5i)
   O2 [extracellular space] => O2 [cytosol]

116. Lead (Pb+2) ABC transporter (PBt)
   ATP [cytosol] + H2O [cytosol] + Lead [cytosol] => ADP [cytosol] + H+ [cytosol] + Lead [extracellular space] + phosphate [cytosol]
   Genes: UKK_RS14910 or UKK_RS14935 or UKK_RS17615 or UKK_RS14940 or UKK_RS08610

117. phosphate transport via ABC system (PIabc), EC 3.6.3.27
   ATP [cytosol] + H2O [cytosol] + phosphate [extracellular space] => ADP [cytosol] + H+ [cytosol] + 2 phosphate [cytosol]
   Genes: (UKK_RS14455 or UKK_RS14450) and (UKK_RS15055 or UKK_RS14435) and UKK_RS14445 and UKK_RS14440

118. Pantothenate transport via ECF transporter (PNTOabc)
   ATP [cytosol] + H2O [cytosol] + (R)-Pantothenate [extracellular space] => ADP [cytosol] + H+ [cytosol] + phosphate [cytosol] + (R)-Pantothenate [cytosol]
   Genes: 1158649.3.2356.peg or 1158649.3.701.peg

119. L-proline transport via ABC system (PROabc)
   ATP [cytosol] + H2O [cytosol] + L-proline [extracellular space] => ADP [cytosol] + H+ [cytosol] + phosphate [cytosol] + L-proline [cytosol]
   Genes: UKK_RS18055 or UKK_RS18060

120. Putrescine-ABC transport (PTRCabc), EC 3.6.3.31
   ATP [cytosol] + H2O [cytosol] + Putrescine [extracellular space] => ADP [cytosol] + H+ [cytosol] + phosphate [cytosol] + Putrescine [cytosol]
   Genes: UKK_RS07295 and unknown gene and UKK_RS07285 and unknown gene and UKK_RS07290 and unknown gene and UKK_RS07300

121. Ubiquinone-8 uptake via ABC transporter (Q8abc)
   ATP [cytosol] + H2O [cytosol] + Ubiquinone-8 [extracellular space] => ADP [cytosol] + H+ [cytosol] + phosphate [cytosol] + Ubiquinone-8 [cytosol]

122. riboflavin transport in via proton symport reversible (RIBFLVt2r)
   H+ [extracellular space] + Riboflavin [extracellular space] <=> H+ [cytosol] + Riboflavin [cytosol]
   Genes: UKK_RS18360

123. Riboflavin Transport (ATP Dependent) (RIBFLVt3)
   ATP [cytosol] + H2O [cytosol] + Riboflavin [extracellular space] => ADP [cytosol] + H+ [cytosol] + phosphate [cytosol] + Riboflavin [cytosol]
   Genes: 1158649.3.2596.peg

124. salicin transport via PEP:Pyr PTS (SALCpts)
   Phosphoenolpyruvate [cytosol] + Salicin [extracellular space] => Pyruvate [cytosol] + Salicin 6-phosphate [cytosol]
   Genes: (UKK_RS12860 or UKK_RS06810 or UKK_RS05805 or UKK_RS14605 or UKK_RS06940) and (UKK_RS06810 or UKK_RS12860 or UKK_RS05805 or UKK_RS14605 or UKK_RS06940) and UKK_RS08470 and (UKK_RS05805 or UKK_RS06810 or UKK_RS12860 or UKK_RS06940 or UKK_RS14605) and unknown gene

125. D sorbitol transport via PEPPyr PTS (SBTpts)
   Phosphoenolpyruvate [cytosol] + D-glucitol [extracellular space] => Pyruvate [cytosol] + D-Sorbitol 6-phosphate [cytosol]
   Genes: UKK_RS08470 and UKK_RS16260 and (UKK_RS11180 or UKK_RS16275) and UKK_RS16265 and unknown gene

126. L-serine reversible transport via proton symport (SERt2r)
   H+ [extracellular space] + L-serine [extracellular space] <=> H+ [cytosol] + L-serine [cytosol]
   Genes: UKK_RS04785 or UKK_RS05650

127. Siroheme transport via ABC system (SHEMEabc)
   ATP [cytosol] + H2O [cytosol] + Siroheme [extracellular space] => ADP [cytosol] + H+ [cytosol] + phosphate [cytosol] + Siroheme [cytosol]

128. sulfate transport in via proton symport (SO4t2)
   H+ [extracellular space] + sulfate [extracellular space] <=> H+ [cytosol] + sulfate [cytosol]
   Genes: UKK_RS07605

129. spermidine transport via ABC system (SPMDabc), EC 3.6.3.31
   ATP [cytosol] + H2O [cytosol] + Spermidine [extracellular space] => ADP [cytosol] + H+ [cytosol] + phosphate [cytosol] + Spermidine [cytosol]
   Genes: UKK_RS07300 and unknown gene and UKK_RS07295 and unknown gene and UKK_RS07290 and unknown gene and UKK_RS07285

130. stachyose transport via ABC system (import) (STYSabc)
   ATP [cytosol] + H2O [cytosol] + Stachyose [extracellular space] => ADP [cytosol] + H+ [cytosol] + phosphate [cytosol] + Stachyose [cytosol]

131. succinate transport via proton symport (SUCCt2r)
   H+ [extracellular space] + Succinate [extracellular space] <=> H+ [cytosol] + Succinate [cytosol]

132. sucrose transport via PEP:Pyr PTS (SUCpts), EC 2.7.1.69
   Phosphoenolpyruvate [cytosol] + Sucrose [extracellular space] => Pyruvate [cytosol] + Sucrose 6-phosphate [cytosol]
   Genes: (UKK_RS09190 or UKK_RS07095) and UKK_RS08470 and unknown gene and (UKK_RS09190 or UKK_RS07095)

133. thiamine transport via ABC system (THMabc)
   ATP [cytosol] + H2O [cytosol] + Thiamin [extracellular space] => ADP [cytosol] + H+ [cytosol] + phosphate [cytosol] + Thiamin [cytosol]
   Genes: 1158649.3.2529_25.peg or 1158649.3.2530_23.peg or 1158649.3.2531_24.peg

134. L-threonine reversible transport via proton symport (THRt2r)
   H+ [extracellular space] + L-threonine [extracellular space] <=> H+ [cytosol] + L-threonine [cytosol]

135. trehalose transport via PEP:Pyr PTS (TREpts), EC 2.7.1.69
   Phosphoenolpyruvate [cytosol] + Trehalose [extracellular space] => Pyruvate [cytosol] + alpha,alpha-Trehalose 6-phosphate [cytosol]
   Genes: unknown gene and UKK_RS04735 and UKK_RS04735 and UKK_RS08470

136. L-tryptophan reversible transport via proton symport (TRPt2r)
   H+ [extracellular space] + L-tryptophan [extracellular space] <=> H+ [cytosol] + L-tryptophan [cytosol]

137. Tyramine transport in via proton symport reversible (TYMt2r)
   H+ [extracellular space] + Tyramine [extracellular space] <=> H+ [cytosol] + Tyramine [cytosol]

138. L-tyrosine reversible transport via proton symport (TYRt2r)
   H+ [extracellular space] + L-tyrosine [extracellular space] <=> H+ [cytosol] + L-tyrosine [cytosol]
   Genes: 1158649.3.363.peg or 1158649.3.431.peg

139. uracil transport in via proton symport (URAt2)
   H+ [extracellular space] + uracil [extracellular space] => H+ [cytosol] + uracil [cytosol]
   Genes: UKK_RS17130

140. L-valine reversible transport via proton symport (VALt2r)
   H+ [extracellular space] + L-valine [extracellular space] <=> H+ [cytosol] + L-valine [cytosol]
   Genes: UKK_RS04775 or UKK_RS14660

141. L-Valine Transport in via Sodium Symport (VALt4)
   Sodium [extracellular space] + L-valine [extracellular space] => Sodium [cytosol] + L-valine [cytosol]
   Genes: 1158649.3.173_27.peg

142. xanthine transport in via proton symport (XANt2)
   H+ [extracellular space] + Xanthine [extracellular space] => H+ [cytosol] + Xanthine [cytosol]
   Genes: 1158649.3.2498.peg

143. D-Xylose Reversible Transport (XYLt)
   aldehydo-D-xylose [extracellular space] <=> aldehydo-D-xylose [cytosol]
   Genes: UKK_RS11135

144. Major Facilitator(MFS) TCDB:2.A.1.14.6 (r2137)
   Chloride [extracellular space] <=> Chloride [cytosol]
   Genes: UKK_RS14835

145. 7-Aminoclonazepam transport, reversible, hypothetical reaction (t7ACZP)
   7-Aminoclonazepam [extracellular space] <=> 7-Aminoclonazepam [cytosol]

146. 7-Amino Nitrozepam transport, reversible, hypothetical reaction (tANZP)
   7-Amino Nitrozepam [extracellular space] <=> 7-Amino Nitrozepam [cytosol]

147. Chloramphenicol transport, reversible, hypothetical reaction (tCAP)
   Chloramphenicol [extracellular space] <=> Chloramphenicol [cytosol]

148. Clonazepam transport, reversible, hypothetical reaction (tCZP)
   Clonazepam [extracellular space] <=> Clonazepam [cytosol]

149. Transport of 1,4-Dihydroxy-2-naphthoate, hypothetical reaction (tDHNA)
   1,4-Dihydroxy-2-naphthoate [extracellular space] <=> 1,4-Dihydroxy-2-naphthoate [cytosol]

150. Nitrosochloramphenicol transport, reversible, hypothetical reaction (tNCAP)
   Nitrosochloramphenicol [extracellular space] <=> Nitrosochloramphenicol [cytosol]

151. Nitrazepam transport, reversible, hypothetical reaction (tNZP)
   Nitrazepam, Benzalin, Neozepam [extracellular space] <=> Nitrazepam, Benzalin, Neozepam [cytosol]

152. Copper transport via ABC system (Cuabc), EC 3.6.3.4
   ATP [cytosol] + Cu2+ [extracellular space] + H2O [cytosol] => ADP [cytosol] + Cu2+ [cytosol] + H+ [cytosol] + phosphate [cytosol]
   Genes: UKK_RS14940 or UKK_RS08610 or UKK_RS14935 or UKK_RS14910 or UKK_RS17615 or copB

153. Copper export via ATPase (Cut1), EC 3.6.3, 3.6.3.4
   ATP [cytosol] + Cu2+ [cytosol] + H2O [cytosol] => ADP [cytosol] + Cu2+ [extracellular space] + H+ [cytosol] + phosphate [cytosol]
   Genes: UKK_RS08610 or UKK_RS14940 or copB or UKK_RS17615 or UKK_RS14935 or UKK_RS14910

154. Folate Transport by ABCa11 (FOLABCCte)
   ATP [cytosol] + Folate [cytosol] + H2O [cytosol] => ADP [cytosol] + Folate [extracellular space] + H+ [cytosol] + phosphate [cytosol]
   Genes: 1158649.3.104_27.peg or 1158649.3.105_27.peg or 1158649.3.106_26.peg or 1158649.3.1225_25.peg or 1158649.3.2564_25.peg

155. Folate Transport via Proton Symport (FOLt)
   Folate [extracellular space] + H+ [extracellular space] <=> Folate [cytosol] + H+ [cytosol]

156. magnesium transport via ABC system (MG2abc), EC 3.6.3.2
   ATP [cytosol] + H2O [cytosol] + magnesium [extracellular space] => ADP [cytosol] + H+ [cytosol] + magnesium [cytosol] + phosphate [cytosol]

157. magnesium transport in/out via permease (no H+) (MGt5)
   magnesium [cytosol] <=> magnesium [extracellular space]
   Genes: (WP_002296674.1 or E6A31_RS01125 or mgtE or E6A31_RS03450) or UKK_RS07725

158. D-ribose transport out via ABC system (RIBABCte)
   ATP [cytosol] + H2O [cytosol] + D-ribose [cytosol] => ADP [cytosol] + H+ [cytosol] + phosphate [cytosol] + D-ribose [extracellular space]
   Genes: unknown genes and UKK_RS06160

159. D-ribose transport via ABC system (RIBabc), EC 3.6.3.17
   ATP [cytosol] + H2O [cytosol] + D-ribose [extracellular space] => ADP [cytosol] + H+ [cytosol] + phosphate [cytosol] + D-ribose [cytosol]
   Genes: unknown genes and UKK_RS06160 and unknown gene

Genes: UKK_RS08470, UKK_RS18685, UKK_RS09235, UKK_RS13305, 1158649.3.2280_58.peg, UKK_RS04530, UKK_RS11450, UKK_RS11440, UKK_RS04540, UKK_RS04525, UKK_RS11445, UKK_RS11425, UKK_RS04545, 1158649.3.175.peg, 1158649.3.364.peg, 1158649.3.658.peg, UKK_RS06810, UKK_RS12860, UKK_RS05805, UKK_RS06940, UKK_RS14605, UKK_RS12200, UKK_RS12205, UKK_RS12195, UKK_RS11500, UKK_RS17770, UKK_RS17765, UKK_RS17760, UKK_RS11135, UKK_RS10925, UKK_RS10920, 1158649.3.149_16.peg, UKK_RS17615, UKK_RS14935, UKK_RS14910, UKK_RS08610, UKK_RS14940, UKK_RS08375, UKK_RS12160, UKK_RS05590, UKK_RS07850, UKK_RS18670, UKK_RS12170, UKK_RS05575, UKK_RS11040, UKK_RS18535, UKK_RS09270, UKK_RS07855, UKK_RS07845, UKK_RS14390, UKK_RS12150, UKK_RS05585, UKK_RS04995, UKK_RS05000, UKK_RS05010, UKK_RS05005, UKK_RS11290, UKK_RS07725, copB, UKK_RS05650, UKK_RS04785, 1158649.3.363.peg, 1158649.3.431.peg, 1158649.3.432.peg, UKK_RS06160, UKK_RS10905, feoB, UKK_RS04605, UKK_RS04590, UKK_RS04600, 1158649.3.104_27.peg, 1158649.3.105_27.peg, 1158649.3.106_26.peg, 1158649.3.1225_25.peg, 1158649.3.2564_25.peg, UKK_RS04680, UKK_RS15900, UKK_RS07420, UKK_RS07415, UKK_RS05370, UKK_RS09115, UKK_RS18565, UKK_RS09110, UKK_RS05360, UKK_RS18570, UKK_RS05365, UKK_RS09120, UKK_RS06005, UKK_RS12870, UKK_RS17450, UKK_RS16590, UKK_RS16545, UKK_RS18055, UKK_RS18060, UKK_RS05850, UKK_RS04635, 1158649.3.175_7.peg, 1158649.3.364_7.peg, 1158649.3.658_7.peg, 1158649.3.518_16.peg, 1158649.3.2291.peg, UKK_RS05785, UKK_RS08640, UKK_RS04775, UKK_RS14660, 1158649.3.173_27.peg, UKK_RS11280, UKK_RS14135, UKK_RS08355, UKK_RS04200, UKK_RS04195, UKK_RS06525, 1158649.3.176_25.peg, 1158649.3.177_23_24.peg, UKK_RS16735, UKK_RS11110, UKK_RS16740, UKK_RS16730, UKK_RS07325, UKK_RS12905, UKK_RS11555, UKK_RS07650, UKK_RS11540, UKK_RS07640, UKK_RS12890, UKK_RS07315, UKK_RS07635, UKK_RS12895, UKK_RS11545, UKK_RS11550, UKK_RS12900, UKK_RS07320, UKK_RS07645, UKK_RS06735, UKK_RS07030, UKK_RS07035, E6A31_RS02755, E6A31_RS02460, UKK_RS06740, 1158649.3.1397_23.peg, 1158649.3.593_23.peg, 1158649.3.594_24.peg, 1158649.3.595_25.peg, 1158649.3.651_23.peg, 1158649.3.652_24.peg, 1158649.3.653_25.peg, WP_002296674.1, E6A31_RS01125, mgtE, E6A31_RS03450, UKK_RS11230, UKK_RS11255, UKK_RS05715, UKK_RS11260, UKK_RS11240, UKK_RS06390, UKK_RS12935, UKK_RS12945, UKK_RS06395, UKK_RS12950, UKK_RS06400, UKK_RS14580, 1158649.3.1222.peg, UKK_RS16645, UKK_RS18260, nhaC, UKK_RS14455, UKK_RS14450, UKK_RS15055, UKK_RS14435, UKK_RS14445, UKK_RS14440, 1158649.3.2356.peg, 1158649.3.701.peg, UKK_RS07295, UKK_RS07285, UKK_RS07290, UKK_RS07300, UKK_RS18360, 1158649.3.2596.peg, UKK_RS16260, UKK_RS11180, UKK_RS16275, UKK_RS16265, UKK_RS07605, UKK_RS09190, UKK_RS07095, 1158649.3.2529_25.peg, 1158649.3.2530_23.peg, 1158649.3.2531_24.peg, UKK_RS04735, UKK_RS17130, 1158649.3.2498.peg, UKK_RS13520, UKK_RS13510, UKK_RS13515, 1158649.3.2594.peg, 1158649.3.576.peg, 1158649.3.668.peg, UKK_RS14835